modelPP_PH20 (edkerk/pcSecYeastSpecies): Reactions with no subsystem (part 13 of 115)
Organism: Komagataella phaffii GS115
18090 reactions and 849 genes.

2316. PAS_chr4_0153_GPI_GPI transfer using sugar and lipid dispatched from misfolded GPI protein_GPIR_complex
   6-O-2-O-alpha-D-mannosyl-(1-2)-{alpha-D-mannosyl-2-O-((2-aminoethyl)phosphoryl)-(1-2)-alpha-D-mannosyl-(1-6)-2-O-((2-aminoethyl)phosphoryl)-alpha-D-mannosyl-(1-4)-alpha-D-glucosaminyl}-O-inositol-P-ceramide C (C26) + PAS_chr4_0153 -> H2O + PAS_chr4_0153_GPI_G6  (endoplasmic reticulum)

2317. PAS_chr4_0153_GPI_G6_ERNG_NG_OSTC_complex ER N-glycosylation
   5 (Glc)3(GlcNAc)2(Man)9(PP-Dol)1 + PAS_chr4_0153_GPI_G6 -> 5 Dolichyl phosphate + PAS_chr4_0153_GPI_G6_G3M9  (endoplasmic reticulum)

2318. PAS_chr4_0153_GPI_G6_ERNG_FLI_NG_Cwh41p_complex ER Glycan trimming I
   5 H2O + PAS_chr4_0153_GPI_G6_G3M9 -> 5 D-Glucose + PAS_chr4_0153_GPI_G6_G2M9  (endoplasmic reticulum)

2319. PAS_chr4_0153_GPI_G6_ERNG_FLII_NG_Rot2p_complex ER Glycan trimming II
   5 H2O + PAS_chr4_0153_GPI_G6_G2M9 -> 5 D-Glucose + PAS_chr4_0153_GPI_G6_G1M9  (endoplasmic reticulum)

2320. PAS_chr4_0153_GPI_G6_ERNG_FLIII_NG_Rot2p_complex ER Glycan trimming III
   5 H2O + PAS_chr4_0153_GPI_G6_G1M9 -> 5 D-Glucose + PAS_chr4_0153_GPI_G6_M9  (endoplasmic reticulum)

2321. PAS_chr4_0153_GPI_G6_ERNG_FLIV_NG_Mns1p_complex ER demanosylation I
   5 H2O + PAS_chr4_0153_GPI_G6_M9 -> 5 D-Mannose + PAS_chr4_0153_GPI_G6_M8  (endoplasmic reticulum)

2322. PAS_chr4_0153_GPI_G6_M8_COPII_GPI_ERGL1C_sec_Sec12p_Sar1p_Sec23p_Sec24p_Emp24p_Erp1p_Erp2p_Erv25p_Bos1p_Bet1p_complex Pre budding complex forming for GPI-anchored proteins
   H2O + GTP + PAS_chr4_0153_GPI_G6_M8 -> Phosphate + H+ + GDP + PAS_chr4_0153_GPI_G6_M8_GPI_G1_COP  (endoplasmic reticulum)

2323. PAS_chr4_0153_GPI_G6_M8_COPII_GPI_ERGL1C_sec_Sec12p_Sar1p_Shl23p_Lst1p_Emp24p_Erp1p_Erp2p_Erv25p_Bos1p_Bet1p_complex Pre budding complex forming for GPI-anchored proteins
   H2O + GTP + PAS_chr4_0153_GPI_G6_M8 -> Phosphate + H+ + GDP + PAS_chr4_0153_GPI_G6_M8_GPI_G1_COP  (endoplasmic reticulum)

2324. PAS chr4 0153 GPI G6 M9 ERAD misfold sec Kar2p complex
   16 ATP + 16 H2O + PAS_chr4_0153_GPI_G6_M9 -> 16 ADP + 16 Phosphate + 16 H+ + PAS_chr4_0153_GPI_G6_M9_misf  (endoplasmic reticulum)

2325. PAS chr4 0153 GPI G6 M9 ERAD2B
   PAS_chr4_0153_GPI_G6_M9_misf -> PAS_chr4_0153_GPI_G6_M9_misf_G1  (endoplasmic reticulum)

2326. PAS_chr4_0153_GPI_G6_M9_ER demanosylation_s_ERAD3A_sec_Mns1p_complex
   5 H2O + PAS_chr4_0153_GPI_G6_M9_misf_G1 -> 5 D-Mannose + PAS_chr4_0153_GPI_G6_M9_misf_G2  (endoplasmic reticulum)

2327. PAS_chr4_0153_GPI_G6_M9_ERNG_FL_NG_Htm1p_Pdi1P complex ER demanosylation
   5 H2O + PAS_chr4_0153_GPI_G6_M9_misf_G2 -> 5 D-Mannose + PAS_chr4_0153_GPI_G6_M9_misf_G3  (endoplasmic reticulum)

2328. PAS chr4 0153 GPI G6 M9 GPImisfoldII
   H2O + PAS_chr4_0153_GPI_G6_M9_misf_G3 -> 6-O-2-O-alpha-D-mannosyl-(1-2)-{alpha-D-mannosyl-2-O-((2-aminoethyl)phosphoryl)-(1-2)-alpha-D-mannosyl-(1-6)-2-O-((2-aminoethyl)phosphoryl)-alpha-D-mannosyl-(1-4)-alpha-D-glucosaminyl}-O-inositol-P-ceramide C (C26) + PAS_chr4_0153_GPI_G6_M9_misf_G4  (endoplasmic reticulum)

2329. PAS_chr4_0610_GPI_GPI transfer using sugar and lipid dispatched from misfolded GPI protein_GPIR_complex
   6-O-2-O-alpha-D-mannosyl-(1-2)-{alpha-D-mannosyl-2-O-((2-aminoethyl)phosphoryl)-(1-2)-alpha-D-mannosyl-(1-6)-2-O-((2-aminoethyl)phosphoryl)-alpha-D-mannosyl-(1-4)-alpha-D-glucosaminyl}-O-inositol-P-ceramide C (C26) + PAS_chr4_0610 -> H2O + PAS_chr4_0610_GPI_G6  (endoplasmic reticulum)

2330. PAS chr4 0610 GPI G6 ERAD misfold sec Kar2p complex
   8 ATP + 8 H2O + PAS_chr4_0610_GPI_G6 -> 8 ADP + 8 Phosphate + 8 H+ + PAS_chr4_0610_GPI_G6_misf  (endoplasmic reticulum)

2331. PAS chr4 0610 GPI G6 ERAD2B
   PAS_chr4_0610_GPI_G6_misf -> PAS_chr4_0610_GPI_G6_misf_G1  (endoplasmic reticulum)

2332. PAS_chr4_0610_GPI_G6_ER no real function3
   PAS_chr4_0610_GPI_G6_misf_G1 -> PAS_chr4_0610_GPI_G6_misf_G2  (endoplasmic reticulum)

2333. PAS_chr4_0610_GPI_G6_ER no real function4
   PAS_chr4_0610_GPI_G6_misf_G2 -> PAS_chr4_0610_GPI_G6_misf_G3  (endoplasmic reticulum)

2334. PAS chr4 0610 GPI G6 GPImisfoldII
   H2O + PAS_chr4_0610_GPI_G6_misf_G3 -> 6-O-2-O-alpha-D-mannosyl-(1-2)-{alpha-D-mannosyl-2-O-((2-aminoethyl)phosphoryl)-(1-2)-alpha-D-mannosyl-(1-6)-2-O-((2-aminoethyl)phosphoryl)-alpha-D-mannosyl-(1-4)-alpha-D-glucosaminyl}-O-inositol-P-ceramide C (C26) + PAS_chr4_0610_GPI_G6_misf_G4  (endoplasmic reticulum)

2335. PAS_chr4_0953_GPI_GPI transfer using sugar and lipid dispatched from misfolded GPI protein_GPIR_complex
   6-O-2-O-alpha-D-mannosyl-(1-2)-{alpha-D-mannosyl-2-O-((2-aminoethyl)phosphoryl)-(1-2)-alpha-D-mannosyl-(1-6)-2-O-((2-aminoethyl)phosphoryl)-alpha-D-mannosyl-(1-4)-alpha-D-glucosaminyl}-O-inositol-P-ceramide C (C26) + PAS_chr4_0953 -> H2O + PAS_chr4_0953_GPI_G6  (endoplasmic reticulum)

2336. PAS chr4 0953 GPI G6 ERAD misfold sec Kar2p complex
   3 ATP + 3 H2O + PAS_chr4_0953_GPI_G6 -> 3 ADP + 3 Phosphate + 3 H+ + PAS_chr4_0953_GPI_G6_misf  (endoplasmic reticulum)

2337. PAS chr4 0953 GPI G6 ERAD2B
   PAS_chr4_0953_GPI_G6_misf -> PAS_chr4_0953_GPI_G6_misf_G1  (endoplasmic reticulum)

2338. PAS_chr4_0953_GPI_G6_ER no real function3
   PAS_chr4_0953_GPI_G6_misf_G1 -> PAS_chr4_0953_GPI_G6_misf_G2  (endoplasmic reticulum)

2339. PAS_chr4_0953_GPI_G6_ER no real function4
   PAS_chr4_0953_GPI_G6_misf_G2 -> PAS_chr4_0953_GPI_G6_misf_G3  (endoplasmic reticulum)

2340. PAS chr4 0953 GPI G6 GPImisfoldII
   H2O + PAS_chr4_0953_GPI_G6_misf_G3 -> 6-O-2-O-alpha-D-mannosyl-(1-2)-{alpha-D-mannosyl-2-O-((2-aminoethyl)phosphoryl)-(1-2)-alpha-D-mannosyl-(1-6)-2-O-((2-aminoethyl)phosphoryl)-alpha-D-mannosyl-(1-4)-alpha-D-glucosaminyl}-O-inositol-P-ceramide C (C26) + PAS_chr4_0953_GPI_G6_misf_G4  (endoplasmic reticulum)

2341. PAS_chr1-1_0437_GPI_GPI transfer using sugar and lipid dispatched from misfolded GPI protein_GPIR_complex
   6-O-2-O-alpha-D-mannosyl-(1-2)-{alpha-D-mannosyl-2-O-((2-aminoethyl)phosphoryl)-(1-2)-alpha-D-mannosyl-(1-6)-2-O-((2-aminoethyl)phosphoryl)-alpha-D-mannosyl-(1-4)-alpha-D-glucosaminyl}-O-inositol-P-ceramide C (C26) + PAS_chr1-1_0437 -> H2O + PAS_chr1-1_0437_GPI_G6  (endoplasmic reticulum)

2342. PAS chr1-1 0437 GPI G6 ERAD misfold sec Kar2p complex
   6 ATP + 6 H2O + PAS_chr1-1_0437_GPI_G6 -> 6 ADP + 6 Phosphate + 6 H+ + PAS_chr1-1_0437_GPI_G6_misf  (endoplasmic reticulum)

2343. PAS chr1-1 0437 GPI G6 ERAD2B
   PAS_chr1-1_0437_GPI_G6_misf -> PAS_chr1-1_0437_GPI_G6_misf_G1  (endoplasmic reticulum)

2344. PAS_chr1-1_0437_GPI_G6_ER no real function3
   PAS_chr1-1_0437_GPI_G6_misf_G1 -> PAS_chr1-1_0437_GPI_G6_misf_G2  (endoplasmic reticulum)

2345. PAS_chr1-1_0437_GPI_G6_ER no real function4
   PAS_chr1-1_0437_GPI_G6_misf_G2 -> PAS_chr1-1_0437_GPI_G6_misf_G3  (endoplasmic reticulum)

2346. PAS chr1-1 0437 GPI G6 GPImisfoldII
   H2O + PAS_chr1-1_0437_GPI_G6_misf_G3 -> 6-O-2-O-alpha-D-mannosyl-(1-2)-{alpha-D-mannosyl-2-O-((2-aminoethyl)phosphoryl)-(1-2)-alpha-D-mannosyl-(1-6)-2-O-((2-aminoethyl)phosphoryl)-alpha-D-mannosyl-(1-4)-alpha-D-glucosaminyl}-O-inositol-P-ceramide C (C26) + PAS_chr1-1_0437_GPI_G6_misf_G4  (endoplasmic reticulum)

2347. PAS_chr1-3_0161_GPI_GPI transfer using sugar and lipid dispatched from misfolded GPI protein_GPIR_complex
   6-O-2-O-alpha-D-mannosyl-(1-2)-{alpha-D-mannosyl-2-O-((2-aminoethyl)phosphoryl)-(1-2)-alpha-D-mannosyl-(1-6)-2-O-((2-aminoethyl)phosphoryl)-alpha-D-mannosyl-(1-4)-alpha-D-glucosaminyl}-O-inositol-P-ceramide C (C26) + PAS_chr1-3_0161 -> H2O + PAS_chr1-3_0161_GPI_G6  (endoplasmic reticulum)

2348. PAS_chr1-3_0161_GPI_G6_ERNG_NG_OSTC_complex ER N-glycosylation
   (Glc)3(GlcNAc)2(Man)9(PP-Dol)1 + PAS_chr1-3_0161_GPI_G6 -> Dolichyl phosphate + PAS_chr1-3_0161_GPI_G6_G3M9  (endoplasmic reticulum)

2349. PAS_chr1-3_0161_GPI_G6_ERNG_FLI_NG_Cwh41p_complex ER Glycan trimming I
   H2O + PAS_chr1-3_0161_GPI_G6_G3M9 -> D-Glucose + PAS_chr1-3_0161_GPI_G6_G2M9  (endoplasmic reticulum)

2350. PAS_chr1-3_0161_GPI_G6_ERNG_FLII_NG_Rot2p_complex ER Glycan trimming II
   H2O + PAS_chr1-3_0161_GPI_G6_G2M9 -> D-Glucose + PAS_chr1-3_0161_GPI_G6_G1M9  (endoplasmic reticulum)

2351. PAS_chr1-3_0161_GPI_G6_ERNG_FLIII_NG_Rot2p_complex ER Glycan trimming III
   H2O + PAS_chr1-3_0161_GPI_G6_G1M9 -> D-Glucose + PAS_chr1-3_0161_GPI_G6_M9  (endoplasmic reticulum)

2352. PAS_chr1-3_0161_GPI_G6_ERNG_FLIV_NG_Mns1p_complex ER demanosylation I
   H2O + PAS_chr1-3_0161_GPI_G6_M9 -> D-Mannose + PAS_chr1-3_0161_GPI_G6_M8  (endoplasmic reticulum)

2353. PAS_chr1-3_0161_GPI_G6_M8_COPII_GPI_ERGL1C_sec_Sec12p_Sar1p_Sec23p_Sec24p_Emp24p_Erp1p_Erp2p_Erv25p_Bos1p_Bet1p_complex Pre budding complex forming for GPI-anchored proteins
   H2O + GTP + PAS_chr1-3_0161_GPI_G6_M8 -> Phosphate + H+ + GDP + PAS_chr1-3_0161_GPI_G6_M8_GPI_G1_COP  (endoplasmic reticulum)

2354. PAS_chr1-3_0161_GPI_G6_M8_COPII_GPI_ERGL1C_sec_Sec12p_Sar1p_Shl23p_Lst1p_Emp24p_Erp1p_Erp2p_Erv25p_Bos1p_Bet1p_complex Pre budding complex forming for GPI-anchored proteins
   H2O + GTP + PAS_chr1-3_0161_GPI_G6_M8 -> Phosphate + H+ + GDP + PAS_chr1-3_0161_GPI_G6_M8_GPI_G1_COP  (endoplasmic reticulum)

2355. PAS chr1-3 0161 GPI G6 M9 ERAD misfold sec Kar2p complex
   3 ATP + 3 H2O + PAS_chr1-3_0161_GPI_G6_M9 -> 3 ADP + 3 Phosphate + 3 H+ + PAS_chr1-3_0161_GPI_G6_M9_misf  (endoplasmic reticulum)

2356. PAS chr1-3 0161 GPI G6 M9 ERAD2B
   PAS_chr1-3_0161_GPI_G6_M9_misf -> PAS_chr1-3_0161_GPI_G6_M9_misf_G1  (endoplasmic reticulum)

2357. PAS_chr1-3_0161_GPI_G6_M9_ER demanosylation_s_ERAD3A_sec_Mns1p_complex
   H2O + PAS_chr1-3_0161_GPI_G6_M9_misf_G1 -> D-Mannose + PAS_chr1-3_0161_GPI_G6_M9_misf_G2  (endoplasmic reticulum)

2358. PAS_chr1-3_0161_GPI_G6_M9_ERNG_FL_NG_Htm1p_Pdi1P complex ER demanosylation
   H2O + PAS_chr1-3_0161_GPI_G6_M9_misf_G2 -> D-Mannose + PAS_chr1-3_0161_GPI_G6_M9_misf_G3  (endoplasmic reticulum)

2359. PAS chr1-3 0161 GPI G6 M9 GPImisfoldII
   H2O + PAS_chr1-3_0161_GPI_G6_M9_misf_G3 -> 6-O-2-O-alpha-D-mannosyl-(1-2)-{alpha-D-mannosyl-2-O-((2-aminoethyl)phosphoryl)-(1-2)-alpha-D-mannosyl-(1-6)-2-O-((2-aminoethyl)phosphoryl)-alpha-D-mannosyl-(1-4)-alpha-D-glucosaminyl}-O-inositol-P-ceramide C (C26) + PAS_chr1-3_0161_GPI_G6_M9_misf_G4  (endoplasmic reticulum)

2360. PAS_chr1-3_0209_GPI_GPI transfer using sugar and lipid dispatched from misfolded GPI protein_GPIR_complex
   6-O-2-O-alpha-D-mannosyl-(1-2)-{alpha-D-mannosyl-2-O-((2-aminoethyl)phosphoryl)-(1-2)-alpha-D-mannosyl-(1-6)-2-O-((2-aminoethyl)phosphoryl)-alpha-D-mannosyl-(1-4)-alpha-D-glucosaminyl}-O-inositol-P-ceramide C (C26) + PAS_chr1-3_0209 -> H2O + PAS_chr1-3_0209_GPI_G6  (endoplasmic reticulum)

2361. PAS chr1-3 0209 GPI G6 ERAD misfold sec Kar2p complex
   7 ATP + 7 H2O + PAS_chr1-3_0209_GPI_G6 -> 7 ADP + 7 Phosphate + 7 H+ + PAS_chr1-3_0209_GPI_G6_misf  (endoplasmic reticulum)

2362. PAS chr1-3 0209 GPI G6 ERAD2B
   PAS_chr1-3_0209_GPI_G6_misf -> PAS_chr1-3_0209_GPI_G6_misf_G1  (endoplasmic reticulum)

2363. PAS_chr1-3_0209_GPI_G6_ER no real function3
   PAS_chr1-3_0209_GPI_G6_misf_G1 -> PAS_chr1-3_0209_GPI_G6_misf_G2  (endoplasmic reticulum)

2364. PAS_chr1-3_0209_GPI_G6_ER no real function4
   PAS_chr1-3_0209_GPI_G6_misf_G2 -> PAS_chr1-3_0209_GPI_G6_misf_G3  (endoplasmic reticulum)

2365. PAS chr1-3 0209 GPI G6 GPImisfoldII
   H2O + PAS_chr1-3_0209_GPI_G6_misf_G3 -> 6-O-2-O-alpha-D-mannosyl-(1-2)-{alpha-D-mannosyl-2-O-((2-aminoethyl)phosphoryl)-(1-2)-alpha-D-mannosyl-(1-6)-2-O-((2-aminoethyl)phosphoryl)-alpha-D-mannosyl-(1-4)-alpha-D-glucosaminyl}-O-inositol-P-ceramide C (C26) + PAS_chr1-3_0209_GPI_G6_misf_G4  (endoplasmic reticulum)

2366. PAS_chr2-2_0350_GPI_GPI transfer using sugar and lipid dispatched from misfolded GPI protein_GPIR_complex
   6-O-2-O-alpha-D-mannosyl-(1-2)-{alpha-D-mannosyl-2-O-((2-aminoethyl)phosphoryl)-(1-2)-alpha-D-mannosyl-(1-6)-2-O-((2-aminoethyl)phosphoryl)-alpha-D-mannosyl-(1-4)-alpha-D-glucosaminyl}-O-inositol-P-ceramide C (C26) + PAS_chr2-2_0350 -> H2O + PAS_chr2-2_0350_GPI_G6  (endoplasmic reticulum)

2367. PAS_chr2-2_0350_GPI_G6_OG_EROG_Pmt2p_Pmt5p_Pmt1p_Pmt6p_Pmt4p_complex ER O-glycosylation
   Dolichyl phosphate D-mannose + PAS_chr2-2_0350_GPI_G6 -> Dolichyl phosphate + PAS_chr2-2_0350_GPI_G6_OG_M1  (endoplasmic reticulum)

2368. PAS chr2-2 0350 GPI G6 OG M1 ERAD misfold sec Kar2p complex
   7 ATP + 7 H2O + PAS_chr2-2_0350_GPI_G6_OG_M1 -> 7 ADP + 7 Phosphate + 7 H+ + PAS_chr2-2_0350_GPI_G6_OG_M1_misf  (endoplasmic reticulum)

2369. PAS chr2-2 0350 GPI G6 OG M1 ERAD2B
   PAS_chr2-2_0350_GPI_G6_OG_M1_misf -> PAS_chr2-2_0350_GPI_G6_OG_M1_misf_G1  (endoplasmic reticulum)

2370. PAS_chr2-2_0350_GPI_G6_OG_M1_ER no real function3
   PAS_chr2-2_0350_GPI_G6_OG_M1_misf_G1 -> PAS_chr2-2_0350_GPI_G6_OG_M1_misf_G2  (endoplasmic reticulum)

2371. PAS_chr2-2_0350_GPI_G6_OG_M1_ER no real function4
   PAS_chr2-2_0350_GPI_G6_OG_M1_misf_G2 -> PAS_chr2-2_0350_GPI_G6_OG_M1_misf_G3  (endoplasmic reticulum)

2372. PAS chr2-2 0350 GPI G6 OG M1 GPImisfoldII
   H2O + PAS_chr2-2_0350_GPI_G6_OG_M1_misf_G3 -> 6-O-2-O-alpha-D-mannosyl-(1-2)-{alpha-D-mannosyl-2-O-((2-aminoethyl)phosphoryl)-(1-2)-alpha-D-mannosyl-(1-6)-2-O-((2-aminoethyl)phosphoryl)-alpha-D-mannosyl-(1-4)-alpha-D-glucosaminyl}-O-inositol-P-ceramide C (C26) + PAS_chr2-2_0350_GPI_G6_OG_M1_misf_G4  (endoplasmic reticulum)

2373. PAS_chr4_0261_GPI_GPI transfer using sugar and lipid dispatched from misfolded GPI protein_GPIR_complex
   6-O-2-O-alpha-D-mannosyl-(1-2)-{alpha-D-mannosyl-2-O-((2-aminoethyl)phosphoryl)-(1-2)-alpha-D-mannosyl-(1-6)-2-O-((2-aminoethyl)phosphoryl)-alpha-D-mannosyl-(1-4)-alpha-D-glucosaminyl}-O-inositol-P-ceramide C (C26) + PAS_chr4_0261 -> H2O + PAS_chr4_0261_GPI_G6  (endoplasmic reticulum)

2374. PAS_chr4_0261_GPI_G6_ERNG_NG_OSTC_complex ER N-glycosylation
   (Glc)3(GlcNAc)2(Man)9(PP-Dol)1 + PAS_chr4_0261_GPI_G6 -> Dolichyl phosphate + PAS_chr4_0261_GPI_G6_G3M9  (endoplasmic reticulum)

2375. PAS_chr4_0261_GPI_G6_ERNG_FLI_NG_Cwh41p_complex ER Glycan trimming I
   H2O + PAS_chr4_0261_GPI_G6_G3M9 -> D-Glucose + PAS_chr4_0261_GPI_G6_G2M9  (endoplasmic reticulum)

2376. PAS_chr4_0261_GPI_G6_ERNG_FLII_NG_Rot2p_complex ER Glycan trimming II
   H2O + PAS_chr4_0261_GPI_G6_G2M9 -> D-Glucose + PAS_chr4_0261_GPI_G6_G1M9  (endoplasmic reticulum)

2377. PAS_chr4_0261_GPI_G6_ERNG_FLIII_NG_Rot2p_complex ER Glycan trimming III
   H2O + PAS_chr4_0261_GPI_G6_G1M9 -> D-Glucose + PAS_chr4_0261_GPI_G6_M9  (endoplasmic reticulum)

2378. PAS_chr4_0261_GPI_G6_ERNG_FLIV_NG_Mns1p_complex ER demanosylation I
   H2O + PAS_chr4_0261_GPI_G6_M9 -> D-Mannose + PAS_chr4_0261_GPI_G6_M8  (endoplasmic reticulum)

2379. PAS_chr4_0261_GPI_G6_M8_COPII_GPI_ERGL1C_sec_Sec12p_Sar1p_Sec23p_Sec24p_Emp24p_Erp1p_Erp2p_Erv25p_Bos1p_Bet1p_complex Pre budding complex forming for GPI-anchored proteins
   H2O + GTP + PAS_chr4_0261_GPI_G6_M8 -> Phosphate + H+ + GDP + PAS_chr4_0261_GPI_G6_M8_GPI_G1_COP  (endoplasmic reticulum)

2380. PAS_chr4_0261_GPI_G6_M8_COPII_GPI_ERGL1C_sec_Sec12p_Sar1p_Shl23p_Lst1p_Emp24p_Erp1p_Erp2p_Erv25p_Bos1p_Bet1p_complex Pre budding complex forming for GPI-anchored proteins
   H2O + GTP + PAS_chr4_0261_GPI_G6_M8 -> Phosphate + H+ + GDP + PAS_chr4_0261_GPI_G6_M8_GPI_G1_COP  (endoplasmic reticulum)

2381. PAS chr4 0261 GPI G6 M9 ERAD misfold sec Kar2p complex
   10 ATP + 10 H2O + PAS_chr4_0261_GPI_G6_M9 -> 10 ADP + 10 Phosphate + 10 H+ + PAS_chr4_0261_GPI_G6_M9_misf  (endoplasmic reticulum)

2382. PAS chr4 0261 GPI G6 M9 ERAD2B
   PAS_chr4_0261_GPI_G6_M9_misf -> PAS_chr4_0261_GPI_G6_M9_misf_G1  (endoplasmic reticulum)

2383. PAS_chr4_0261_GPI_G6_M9_ER demanosylation_s_ERAD3A_sec_Mns1p_complex
   H2O + PAS_chr4_0261_GPI_G6_M9_misf_G1 -> D-Mannose + PAS_chr4_0261_GPI_G6_M9_misf_G2  (endoplasmic reticulum)

2384. PAS_chr4_0261_GPI_G6_M9_ERNG_FL_NG_Htm1p_Pdi1P complex ER demanosylation
   H2O + PAS_chr4_0261_GPI_G6_M9_misf_G2 -> D-Mannose + PAS_chr4_0261_GPI_G6_M9_misf_G3  (endoplasmic reticulum)

2385. PAS chr4 0261 GPI G6 M9 GPImisfoldII
   H2O + PAS_chr4_0261_GPI_G6_M9_misf_G3 -> 6-O-2-O-alpha-D-mannosyl-(1-2)-{alpha-D-mannosyl-2-O-((2-aminoethyl)phosphoryl)-(1-2)-alpha-D-mannosyl-(1-6)-2-O-((2-aminoethyl)phosphoryl)-alpha-D-mannosyl-(1-4)-alpha-D-glucosaminyl}-O-inositol-P-ceramide C (C26) + PAS_chr4_0261_GPI_G6_M9_misf_G4  (endoplasmic reticulum)

2386. dummyER_DSB_GPI_GPI transfer using sugar and lipid dispatched from misfolded GPI protein_GPIR_complex
   0.00866663 6-O-2-O-alpha-D-mannosyl-(1-2)-{alpha-D-mannosyl-2-O-((2-aminoethyl)phosphoryl)-(1-2)-alpha-D-mannosyl-(1-6)-2-O-((2-aminoethyl)phosphoryl)-alpha-D-mannosyl-(1-4)-alpha-D-glucosaminyl}-O-inositol-P-ceramide C (C26) + dummyER_DSB -> 0.00866663 H2O + dummyER_DSB_GPI_G6  (endoplasmic reticulum)

2387. dummyER_DSB_GPI_G6_OG_EROG_Pmt2p_Pmt5p_Pmt1p_Pmt6p_Pmt4p_complex ER O-glycosylation
   0.0544877 Dolichyl phosphate D-mannose + dummyER_DSB_GPI_G6 -> 0.0544877 Dolichyl phosphate + dummyER_DSB_GPI_G6_OG_M1  (endoplasmic reticulum)

2388. dolichyl-phosphate phosphohydrolase
   H2O + Dolichyl phosphate -> Phosphate + Dolichol  (endoplasmic reticulum)

2389. Phosphatidylinositol glycan
   Dolichyl phosphate + H+ + G00140 -> Dolichyl phosphate D-mannose + G00149  (endoplasmic reticulum)
   Genes: PAS_chr3_0882

2390. Dolichyl-phosphate-mannose--protein mannosyltransferase, endoplasmic reticular
   Dolichyl phosphate D-mannose -> Dolichyl phosphate + H+ + Mannan  (endoplasmic reticulum)
   Genes: PAS_chr2-1_0212

2391. Phosphatidylinositol glycan
   Dolichyl phosphate + H+ + G00140 -> Dolichyl phosphate D-mannose + G00149  (endoplasmic reticulum)
   Genes: PAS_chr3_0620

2392. Dolichyl-phosphate-mannose--protein mannosyltransferase, endoplasmic reticular
   Dolichyl phosphate D-mannose -> Dolichyl phosphate + H+ + Mannan  (endoplasmic reticulum)
   Genes: PAS_chr4_0777

2393. Phosphatidylinositol glycan
   Dolichyl phosphate + H+ + G00140 -> Dolichyl phosphate D-mannose + G00149  (endoplasmic reticulum)
   Genes: PAS_chr3_0999

2394. Dolichyl-phosphate-mannose--protein mannosyltransferase, endoplasmic reticular
   Dolichyl phosphate D-mannose -> Dolichyl phosphate + H+ + Mannan  (endoplasmic reticulum)
   Genes: PAS_chr2-1_0256

2395. Phosphatidylinositol glycan
   Dolichyl phosphate + H+ + G00140 -> Dolichyl phosphate D-mannose + G00149  (endoplasmic reticulum)
   Genes: PAS_chr3_0386

2396. Phosphatidylinositol glycan
   Dolichyl phosphate D-mannose + G00148 -> Dolichyl phosphate + G00149  (endoplasmic reticulum)
   Genes: PAS_chr3_0929

2397. Phosphatidylinositol glycan
   Dolichyl phosphate + H+ + G00140 -> Dolichyl phosphate D-mannose + G00149  (endoplasmic reticulum)
   Genes: PAS_chr2-2_0036

2398. Phosphatidylinositol glycan
   Dolichyl phosphate D-mannose + G00148 -> Dolichyl phosphate + G00149  (endoplasmic reticulum)
   Genes: PAS_chr3_0882

2399. Phosphatidylinositol glycan
   Dolichyl phosphate + H+ + G00140 -> Dolichyl phosphate D-mannose + G00149  (endoplasmic reticulum)
   Genes: PAS_chr2-2_0125

2400. Phosphatidylinositol glycan
   Dolichyl phosphate D-mannose + G00148 -> Dolichyl phosphate + G00149  (endoplasmic reticulum)
   Genes: PAS_chr3_0620

2401. Phosphatidylinositol glycan
   Dolichyl phosphate + H+ + G00140 -> Dolichyl phosphate D-mannose + G00149  (endoplasmic reticulum)
   Genes: PAS_chr2-2_0039

2402. Phosphatidylinositol glycan
   Dolichyl phosphate D-mannose + G00148 -> Dolichyl phosphate + G00149  (endoplasmic reticulum)
   Genes: PAS_chr3_0999

2403. Phosphatidylinositol glycan
   Dolichyl phosphate + H+ + G00140 -> Dolichyl phosphate D-mannose + G00149  (endoplasmic reticulum)
   Genes: PAS_chr4_0471

2404. Phosphatidylinositol glycan
   Dolichyl phosphate D-mannose + G00148 -> Dolichyl phosphate + G00149  (endoplasmic reticulum)
   Genes: PAS_chr3_0386

2405. Phosphatidylinositol glycan
   Dolichyl phosphate + H+ + G00140 -> Dolichyl phosphate D-mannose + G00149  (endoplasmic reticulum)
   Genes: PAS_chr4_0451

2406. Phosphatidylinositol glycan
   Dolichyl phosphate D-mannose + G00148 -> Dolichyl phosphate + G00149  (endoplasmic reticulum)
   Genes: PAS_chr2-2_0036

2407. Phosphatidylinositol glycan
   Dolichyl phosphate + H+ + G00140 -> Dolichyl phosphate D-mannose + G00149  (endoplasmic reticulum)
   Genes: PAS_chr2-1_0549

2408. Phosphatidylinositol glycan
   Dolichyl phosphate D-mannose + G00148 -> Dolichyl phosphate + G00149  (endoplasmic reticulum)
   Genes: PAS_chr2-2_0125

2409. Phosphatidylinositol glycan
   Dolichyl phosphate + H+ + G00140 -> Dolichyl phosphate D-mannose + G00149  (endoplasmic reticulum)
   Genes: PAS_chr4_0450

2410. Phosphatidylinositol glycan
   Dolichyl phosphate D-mannose + G00148 -> Dolichyl phosphate + G00149  (endoplasmic reticulum)
   Genes: PAS_chr2-2_0039

2411. Phosphatidylinositol glycan
   Dolichyl phosphate + H+ + G00140 -> Dolichyl phosphate D-mannose + G00149  (endoplasmic reticulum)
   Genes: PAS_chr1-4_0696

2412. Phosphatidylinositol glycan
   Dolichyl phosphate D-mannose + G00148 -> Dolichyl phosphate + G00149  (endoplasmic reticulum)
   Genes: PAS_chr4_0471

2413. Phosphatidylinositol glycan
   Dolichyl phosphate + H+ + G00140 -> Dolichyl phosphate D-mannose + G00149  (endoplasmic reticulum)
   Genes: PAS_chr1-4_0475

2414. Phosphatidylinositol glycan
   Dolichyl phosphate D-mannose + G00148 -> Dolichyl phosphate + G00149  (endoplasmic reticulum)
   Genes: PAS_chr4_0451

2415. Phosphatidylinositol glycan
   Dolichyl phosphate + H+ + G00140 -> Dolichyl phosphate D-mannose + G00149  (endoplasmic reticulum)
   Genes: PAS_chr1-4_0417

2416. Phosphatidylinositol glycan
   Dolichyl phosphate D-mannose + G00148 -> Dolichyl phosphate + G00149  (endoplasmic reticulum)
   Genes: PAS_chr2-1_0549

2417. dolichyl-phosphate-mannose-protein mannosyltransferase
   Dolichyl phosphate + H+ + (Man)1 (Ser/Thr)1 -> Dolichyl phosphate D-mannose  (endoplasmic reticulum)
   Genes: PAS_chr2-1_0256

2418. Phosphatidylinositol glycan
   Dolichyl phosphate D-mannose + G00148 -> Dolichyl phosphate + G00149  (endoplasmic reticulum)
   Genes: PAS_chr4_0450

2419. dolichyl-phosphate-mannose-protein mannosyltransferase
   Dolichyl phosphate + H+ + (Man)1 (Ser/Thr)1 -> Dolichyl phosphate D-mannose  (endoplasmic reticulum)
   Genes: PAS_chr2-1_0212

2420. Phosphatidylinositol glycan
   Dolichyl phosphate D-mannose + G00148 -> Dolichyl phosphate + G00149  (endoplasmic reticulum)
   Genes: PAS_chr1-4_0696

2421. dolichyl-phosphate-mannose-protein mannosyltransferase
   Dolichyl phosphate + H+ + (Man)1 (Ser/Thr)1 -> Dolichyl phosphate D-mannose  (endoplasmic reticulum)
   Genes: PAS_chr4_0777

2422. Phosphatidylinositol glycan
   Dolichyl phosphate D-mannose + G00148 -> Dolichyl phosphate + G00149  (endoplasmic reticulum)
   Genes: PAS_chr1-4_0475

2423. dolichyl-phosphate-mannose-protein mannosyltransferase
   Dolichyl phosphate + H+ + (Man)1 (Ser/Thr)1 -> Dolichyl phosphate D-mannose  (endoplasmic reticulum)
   Genes: PAS_chr1-1_0286

2424. Phosphatidylinositol glycan
   Dolichyl phosphate D-mannose + G00148 -> Dolichyl phosphate + G00149  (endoplasmic reticulum)
   Genes: PAS_chr1-4_0417

2425. H6 phosphoethanolaminyl transferase, endoplasmic reticulum
   phosphatidylethanolamine, yeast-specific + G00149 -> 1,2-Diacylglycerol, yeast-specific + G13044  (endoplasmic reticulum)
   Genes: PAS_chr1-4_0381

2426. H6 phosphoethanolaminyl transferase, endoplasmic reticulum
   phosphatidylethanolamine, yeast-specific + G00149 -> 1,2-Diacylglycerol, yeast-specific + G13044  (endoplasmic reticulum)
   Genes: PAS_chr4_0652

2427. Phosphatidylinositol glycan
   Dolichyl phosphate D-mannose + G00149 -> Dolichyl phosphate + H+ + G00140  (endoplasmic reticulum)
   Genes: PAS_chr3_0929

2428. M4C phosphoethanolaminyl transferase, endoplasmic reticulum
   phosphatidylethanolamine, yeast-specific + G00140 -> 1,2-Diacylglycerol, yeast-specific + (GlcN)1 (Ino(acyl)-P)1 (Man)4 (EtN)2 (P)2  (endoplasmic reticulum)
   Genes: PAS_chr1-4_0381

2429. Phosphatidylinositol glycan
   Dolichyl phosphate D-mannose + G00149 -> Dolichyl phosphate + H+ + G00140  (endoplasmic reticulum)
   Genes: PAS_chr3_0882

2430. Phosphatidylinositol glycan
   Dolichyl phosphate D-mannose + G00149 -> Dolichyl phosphate + H+ + G00140  (endoplasmic reticulum)
   Genes: PAS_chr3_0620

2431. Phosphatidylinositol glycan
   Dolichyl phosphate D-mannose + G00149 -> Dolichyl phosphate + H+ + G00140  (endoplasmic reticulum)
   Genes: PAS_chr3_0999

2432. Phosphatidylinositol glycan
   Dolichyl phosphate D-mannose + G00149 -> Dolichyl phosphate + H+ + G00140  (endoplasmic reticulum)
   Genes: PAS_chr3_0386

2433. Phosphatidylinositol glycan
   Dolichyl phosphate D-mannose + G00149 -> Dolichyl phosphate + H+ + G00140  (endoplasmic reticulum)
   Genes: PAS_chr2-2_0036

2434. Phosphatidylinositol glycan
   Dolichyl phosphate D-mannose + G00149 -> Dolichyl phosphate + H+ + G00140  (endoplasmic reticulum)
   Genes: PAS_chr2-2_0125

2435. Phosphatidylinositol glycan
   Dolichyl phosphate D-mannose + G00149 -> Dolichyl phosphate + H+ + G00140  (endoplasmic reticulum)
   Genes: PAS_chr2-2_0039

2436. Phosphatidylinositol glycan
   Dolichyl phosphate D-mannose + G00149 -> Dolichyl phosphate + H+ + G00140  (endoplasmic reticulum)
   Genes: PAS_chr4_0471

2437. Phosphatidylinositol glycan
   Dolichyl phosphate D-mannose + G00149 -> Dolichyl phosphate + H+ + G00140  (endoplasmic reticulum)
   Genes: PAS_chr4_0451

2438. Phosphatidylinositol glycan
   Dolichyl phosphate D-mannose + G00149 -> Dolichyl phosphate + H+ + G00140  (endoplasmic reticulum)
   Genes: PAS_chr2-1_0549

2439. Phosphatidylinositol glycan
   Dolichyl phosphate D-mannose + G00149 -> Dolichyl phosphate + H+ + G00140  (endoplasmic reticulum)
   Genes: PAS_chr4_0450

2440. Phosphatidylinositol glycan
   Dolichyl phosphate D-mannose + G00149 -> Dolichyl phosphate + H+ + G00140  (endoplasmic reticulum)
   Genes: PAS_chr1-4_0696

2441. Phosphatidylinositol glycan
   Dolichyl phosphate D-mannose + G00149 -> Dolichyl phosphate + H+ + G00140  (endoplasmic reticulum)
   Genes: PAS_chr1-4_0475

2442. Phosphatidylinositol glycan
   Dolichyl phosphate D-mannose + G00149 -> Dolichyl phosphate + H+ + G00140  (endoplasmic reticulum)
   Genes: PAS_chr1-4_0417

2443. ALG3
   Dolichyl phosphate D-mannose + (alpha-D-Mannosyl)4-beta-D-mannosyl-diacetylchitobiosyldiphosphodolichol -> Dolichyl phosphate + H+ + (GlcNAc)2(Man)6(PP-Dol)1  (endoplasmic reticulum)
   Genes: PAS_chr4_0712

2444. ALG9
   Dolichyl phosphate D-mannose + (GlcNAc)2(Man)6(PP-Dol)1 -> Dolichyl phosphate + H+ + (GlcNAc)2(Man)7(PP-Dol)1  (endoplasmic reticulum)
   Genes: PAS_chr2-2_0036

2445. ALG12
   Dolichyl phosphate D-mannose + (GlcNAc)2(Man)7(PP-Dol)1 -> Dolichyl phosphate + H+ + (GlcNAc)2(Man)8(PP-Dol)1  (endoplasmic reticulum)
   Genes: PAS_chr4_0544

2446. ALG9
   Dolichyl phosphate D-mannose + (GlcNAc)2(Man)8(PP-Dol)1 -> Dolichyl phosphate + H+ + (GlcNAc)2(Man)9(PP-Dol)1  (endoplasmic reticulum)
   Genes: PAS_chr2-2_0036

2447. ALG6
   Dolichyl beta-D-glucosyl phosphate + (GlcNAc)2(Man)9(PP-Dol)1 -> Dolichyl phosphate + H+ + (Glc)1(GlcNAc)2(Man)9(PP-Dol)1  (endoplasmic reticulum)
   Genes: PAS_chr2-1_0549

2448. ALG8
   Dolichyl beta-D-glucosyl phosphate + (Glc)1(GlcNAc)2(Man)9(PP-Dol)1 -> Dolichyl phosphate + H+ + (Glc)2(GlcNAc)2(Man)9(PP-Dol)1  (endoplasmic reticulum)
   Genes: PAS_chr3_0999

2449. ALG10
   Dolichyl beta-D-glucosyl phosphate + (Glc)2(GlcNAc)2(Man)9(PP-Dol)1 -> Dolichyl phosphate + H+ + (Glc)3(GlcNAc)2(Man)9(PP-Dol)1  (endoplasmic reticulum)
   Genes: PAS_chr1-4_0475

2450. STT
   (Glc)3(GlcNAc)2(Man)9(PP-Dol)1 -> Dolichyl diphosphate + (Glc)3(GlcNAc)2(Man)9(Asn)1  (endoplasmic reticulum)
   Genes: PAS_chr1-4_0685 and PAS_chr2-1_0423 and PAS_chr1-3_0248 and PAS_chr2-2_0346 and PAS_chr3_0741 and PAS_chr3_1142 and PAS_chr4_0610

2451. Dolichyl-diphosphate phosphohydrolase
   H2O + Dolichyl diphosphate -> Phosphate + Dolichyl phosphate + H+  (endoplasmic reticulum)
   Genes: PAS_chr4_0264

2452. mannosyl-oligosaccharide glucosidase, endoplasmic reticulum
   H2O + (Glc)3(GlcNAc)2(Man)9(Asn)1 -> D-Glucose + (Glc)2(GlcNAc)2(Man)9(Asn)1  (endoplasmic reticulum)
   Genes: PAS_chr1-1_0215

2453. mannosyl-oligosaccharide glucosidase, endoplasmic reticulum
   H2O + (Glc)2(GlcNAc)2(Man)9(Asn)1 -> D-Glucose + (Glc)1(GlcNAc)2(Man)9(Asn)1  (endoplasmic reticulum)
   Genes: PAS_chr2-1_0778

2454. mannosyl-oligosaccharide glucosidase, endoplasmic reticulum
   H2O + (Glc)1(GlcNAc)2(Man)9(Asn)1 -> D-Glucose + (GlcNAc)2(Man)9(Asn)1  (endoplasmic reticulum)
   Genes: PAS_chr2-1_0778

2455. mannosyl-oligosaccharide 1,2-alpha-mannosidase, endoplasmic reticulum
   H2O + (GlcNAc)2(Man)9(Asn)1 -> D-Mannose + G10694  (endoplasmic reticulum)
   Genes: PAS_chr2-1_0753

2456. mannosyl-oligosaccharide 1,2-alpha-mannosidase, endoplasmic reticulum
   H2O + (GlcNAc)2(Man)9(Asn)1 -> D-Mannose + G10694  (endoplasmic reticulum)
   Genes: PAS_chr3_0891

2457. PAS_FragB_0040_OG_M1_ERNG_NG_OSTC_complex ER N-glycosylation
   (Glc)3(GlcNAc)2(Man)9(PP-Dol)1 + PAS_FragB_0040_OG_M1 -> Dolichyl phosphate + PAS_FragB_0040_OG_M1_G3M9  (endoplasmic reticulum)

2458. PAS_FragB_0040_OG_M1_ERNG_FLI_NG_Cwh41p_complex ER Glycan trimming I
   H2O + PAS_FragB_0040_OG_M1_G3M9 -> D-Glucose + PAS_FragB_0040_OG_M1_G2M9  (endoplasmic reticulum)

2459. PAS_FragB_0040_OG_M1_ERNG_FLII_NG_Rot2p_complex ER Glycan trimming II
   H2O + PAS_FragB_0040_OG_M1_G2M9 -> D-Glucose + PAS_FragB_0040_OG_M1_G1M9  (endoplasmic reticulum)

2460. PAS_FragB_0040_OG_M1_ERNG_FLIII_NG_Rot2p_complex ER Glycan trimming III
   H2O + PAS_FragB_0040_OG_M1_G1M9 -> D-Glucose + PAS_FragB_0040_OG_M1_M9  (endoplasmic reticulum)

2461. PAS_FragB_0040_OG_M1_ERNG_FLIV_NG_Mns1p_complex ER demanosylation I
   H2O + PAS_FragB_0040_OG_M1_M9 -> D-Mannose + PAS_FragB_0040_OG_M1_M8  (endoplasmic reticulum)

2462. PAS_FragB_0040_OG_M1_M8_s_COPII_normal_ERGL1A_sec_Sec12p_Sar1p_Sec23p_Sec24p_Erv29p_Bet1p_Bos1p_complex Pre budding complex forming for soluble proteins
   H2O + GTP + PAS_FragB_0040_OG_M1_M8 -> Phosphate + H+ + GDP + PAS_FragB_0040_OG_M1_M8_COP_coated  (endoplasmic reticulum)

2463. PAS_FragB_0040_OG_M1_M8_s_COPII_normal_ERGL1A_sec_Sec12p_Sar1p_Shl23p_Lst1p_Erv29p_Bet1p_Bos1p_complex Pre budding complex forming for soluble proteins
   H2O + GTP + PAS_FragB_0040_OG_M1_M8 -> Phosphate + H+ + GDP + PAS_FragB_0040_OG_M1_M8_COP_coated  (endoplasmic reticulum)

2464. PAS FragB 0040 OG M1 M9 ERAD misfold sec Kar2p complex
   14 ATP + 14 H2O + PAS_FragB_0040_OG_M1_M9 -> 14 ADP + 14 Phosphate + 14 H+ + PAS_FragB_0040_OG_M1_M9_misf  (endoplasmic reticulum)

2465. PAS FragB 0040 OG M1 M9 ERAD2B
   PAS_FragB_0040_OG_M1_M9_misf -> PAS_FragB_0040_OG_M1_M9_misf_G1  (endoplasmic reticulum)

2466. PAS_FragB_0040_OG_M1_M9_ER demanosylation_s_ERAD3A_sec_Mns1p_complex
   H2O + PAS_FragB_0040_OG_M1_M9_misf_G1 -> D-Mannose + PAS_FragB_0040_OG_M1_M9_misf_G2  (endoplasmic reticulum)

2467. PAS_FragB_0040_OG_M1_M9_ERNG_FL_NG_Htm1p_Pdi1P complex ER demanosylation
   H2O + PAS_FragB_0040_OG_M1_M9_misf_G2 -> D-Mannose + PAS_FragB_0040_OG_M1_M9_misf_G3  (endoplasmic reticulum)

2468. PAS FragB 0040 OG M1 M9 GPImisfoldII
   PAS_FragB_0040_OG_M1_M9_misf_G3 -> PAS_FragB_0040_OG_M1_M9_misf_G4  (endoplasmic reticulum)

2469. PAS_FragB_0040_OG_M1_M9_Survaliancecplx formation of misfoled protein_Yos9p_Hrd3p_Hrd1p_Usa1p_Der1p
   PAS_FragB_0040_OG_M1_M9_misf_G4 -> PAS_FragB_0040_OG_M1_M9_misf_G5  (endoplasmic reticulum)

2470. PAS FragB 0040 OG M1 M9 cycle accumulation
   PAS_FragB_0040_OG_M1_M9_misf -> PAS_FragB_0040_OG_M1_M9_misf2  (endoplasmic reticulum)

2471. PAS FragB 0040 OG M1 M9 cycle accumulation sec acc kar2p complex
   140 ATP + 140 H2O + PAS_FragB_0040_OG_M1_M9_misf2 -> 140 ADP + 140 Phosphate + 140 H+ + PAS_FragB_0040_OG_M1_M9_misfolding_acc  (endoplasmic reticulum)

2472. PAS_c034_0037_ERNG_NG_OSTC_complex ER N-glycosylation
   2 (Glc)3(GlcNAc)2(Man)9(PP-Dol)1 + PAS_c034_0037 -> 2 Dolichyl phosphate + PAS_c034_0037_G3M9  (endoplasmic reticulum)

2473. PAS_c034_0037_ERNG_FLI_NG_Cwh41p_complex ER Glycan trimming I
   2 H2O + PAS_c034_0037_G3M9 -> 2 D-Glucose + PAS_c034_0037_G2M9  (endoplasmic reticulum)

2474. PAS_c034_0037_ERNG_FLII_NG_Rot2p_complex ER Glycan trimming II
   2 H2O + PAS_c034_0037_G2M9 -> 2 D-Glucose + PAS_c034_0037_G1M9  (endoplasmic reticulum)

2475. PAS_c034_0037_ERNG_FLIII_NG_Rot2p_complex ER Glycan trimming III
   2 H2O + PAS_c034_0037_G1M9 -> 2 D-Glucose + PAS_c034_0037_M9  (endoplasmic reticulum)

2476. PAS_c034_0037_ERNG_FLIV_NG_Mns1p_complex ER demanosylation I
   2 H2O + PAS_c034_0037_M9 -> 2 D-Mannose + PAS_c034_0037_M8  (endoplasmic reticulum)

2477. PAS_c034_0037_M8_COPII_TransM_ERGL1B_sec_Sec12p_Sar1p_Sec23p_Sec24p_Bet1p_Bos1p_complex Pre budding complex forming for soluble proteins
   H2O + GTP + PAS_c034_0037_M8 -> Phosphate + H+ + GDP + PAS_c034_0037_M8_COP_coated  (endoplasmic reticulum)

2478. PAS_c034_0037_M8_COPII_TransM_ERGL1B_sec_Sec12p_Sar1p_Shl23p_Lst1p_Bet1p_Bos1p_complex Pre budding complex forming for soluble proteins
   H2O + GTP + PAS_c034_0037_M8 -> Phosphate + H+ + GDP + PAS_c034_0037_M8_COP_coated  (endoplasmic reticulum)

2479. PAS c034 0037 M9 ERAD misfold sec Kar2p complex
   10 ATP + 10 H2O + PAS_c034_0037_M9 -> 10 ADP + 10 Phosphate + 10 H+ + PAS_c034_0037_M9_misf  (endoplasmic reticulum)

2480. PAS c034 0037 M9 ERAD2B
   PAS_c034_0037_M9_misf -> PAS_c034_0037_M9_misf_G1  (endoplasmic reticulum)

2481. PAS_c034_0037_M9_ER demanosylation_s_ERAD3A_sec_Mns1p_complex
   2 H2O + PAS_c034_0037_M9_misf_G1 -> 2 D-Mannose + PAS_c034_0037_M9_misf_G2  (endoplasmic reticulum)

2482. PAS_c034_0037_M9_ERNG_FL_NG_Htm1p_Pdi1P complex ER demanosylation
   2 H2O + PAS_c034_0037_M9_misf_G2 -> 2 D-Mannose + PAS_c034_0037_M9_misf_G3  (endoplasmic reticulum)

2483. PAS c034 0037 M9 GPImisfoldII
   PAS_c034_0037_M9_misf_G3 -> PAS_c034_0037_M9_misf_G4  (endoplasmic reticulum)

2484. PAS c034 0037 M9 sec Ubc6p Ubc7p Hrd1p Hrd3p Der1p complex
   PAS_c034_0037_M9_misf_G4 -> PAS_c034_0037_M9_misf_G5  (endoplasmic reticulum)

2485. PAS c034 0037 M9 ERADM2 sec Ubc6p Ubc7p Doa10p complex
   PAS_c034_0037_M9_misf_G4 -> PAS_c034_0037_M9_misf_G5  (endoplasmic reticulum)

2486. PAS c034 0037 M9 cycle accumulation
   PAS_c034_0037_M9_misf -> PAS_c034_0037_M9_misf2  (endoplasmic reticulum)

2487. PAS c034 0037 M9 cycle accumulation sec acc kar2p complex
   100 ATP + 100 H2O + PAS_c034_0037_M9_misf2 -> 100 ADP + 100 Phosphate + 100 H+ + PAS_c034_0037_M9_misfolding_acc  (endoplasmic reticulum)

2488. PAS_c121_0002_ERNG_NG_OSTC_complex ER N-glycosylation
   (Glc)3(GlcNAc)2(Man)9(PP-Dol)1 + PAS_c121_0002 -> Dolichyl phosphate + PAS_c121_0002_G3M9  (endoplasmic reticulum)

2489. PAS_c121_0002_ERNG_FLI_NG_Cwh41p_complex ER Glycan trimming I
   H2O + PAS_c121_0002_G3M9 -> D-Glucose + PAS_c121_0002_G2M9  (endoplasmic reticulum)

2490. PAS_c121_0002_ERNG_FLII_NG_Rot2p_complex ER Glycan trimming II
   H2O + PAS_c121_0002_G2M9 -> D-Glucose + PAS_c121_0002_G1M9  (endoplasmic reticulum)

2491. PAS_c121_0002_ERNG_FLIII_NG_Rot2p_complex ER Glycan trimming III
   H2O + PAS_c121_0002_G1M9 -> D-Glucose + PAS_c121_0002_M9  (endoplasmic reticulum)

2492. PAS_c121_0002_ERNG_FLIV_NG_Mns1p_complex ER demanosylation I
   H2O + PAS_c121_0002_M9 -> D-Mannose + PAS_c121_0002_M8  (endoplasmic reticulum)

2493. PAS_c121_0002_M8_COPII_TransM_ERGL1B_sec_Sec12p_Sar1p_Sec23p_Sec24p_Bet1p_Bos1p_complex Pre budding complex forming for soluble proteins
   H2O + GTP + PAS_c121_0002_M8 -> Phosphate + H+ + GDP + PAS_c121_0002_M8_COP_coated  (endoplasmic reticulum)

2494. PAS_c121_0002_M8_COPII_TransM_ERGL1B_sec_Sec12p_Sar1p_Shl23p_Lst1p_Bet1p_Bos1p_complex Pre budding complex forming for soluble proteins
   H2O + GTP + PAS_c121_0002_M8 -> Phosphate + H+ + GDP + PAS_c121_0002_M8_COP_coated  (endoplasmic reticulum)

2495. PAS c121 0002 M9 ERAD misfold sec Kar2p complex
   12 ATP + 12 H2O + PAS_c121_0002_M9 -> 12 ADP + 12 Phosphate + 12 H+ + PAS_c121_0002_M9_misf  (endoplasmic reticulum)

2496. PAS c121 0002 M9 ERAD2B
   PAS_c121_0002_M9_misf -> PAS_c121_0002_M9_misf_G1  (endoplasmic reticulum)

2497. PAS_c121_0002_M9_ER demanosylation_s_ERAD3A_sec_Mns1p_complex
   H2O + PAS_c121_0002_M9_misf_G1 -> D-Mannose + PAS_c121_0002_M9_misf_G2  (endoplasmic reticulum)

2498. PAS_c121_0002_M9_ERNG_FL_NG_Htm1p_Pdi1P complex ER demanosylation
   H2O + PAS_c121_0002_M9_misf_G2 -> D-Mannose + PAS_c121_0002_M9_misf_G3  (endoplasmic reticulum)

2499. PAS c121 0002 M9 GPImisfoldII
   PAS_c121_0002_M9_misf_G3 -> PAS_c121_0002_M9_misf_G4  (endoplasmic reticulum)

2500. PAS c121 0002 M9 sec Ubc6p Ubc7p Hrd1p Hrd3p Der1p complex
   PAS_c121_0002_M9_misf_G4 -> PAS_c121_0002_M9_misf_G5  (endoplasmic reticulum)

2501. PAS c121 0002 M9 ERADM2 sec Ubc6p Ubc7p Doa10p complex
   PAS_c121_0002_M9_misf_G4 -> PAS_c121_0002_M9_misf_G5  (endoplasmic reticulum)

2502. PAS c121 0002 M9 cycle accumulation
   PAS_c121_0002_M9_misf -> PAS_c121_0002_M9_misf2  (endoplasmic reticulum)

2503. PAS c121 0002 M9 cycle accumulation sec acc kar2p complex
   120 ATP + 120 H2O + PAS_c121_0002_M9_misf2 -> 120 ADP + 120 Phosphate + 120 H+ + PAS_c121_0002_M9_misfolding_acc  (endoplasmic reticulum)

2504. PAS_chr1-1_0009_ERNG_NG_OSTC_complex ER N-glycosylation
   2 (Glc)3(GlcNAc)2(Man)9(PP-Dol)1 + PAS_chr1-1_0009 -> 2 Dolichyl phosphate + PAS_chr1-1_0009_G3M9  (endoplasmic reticulum)

2505. PAS_chr1-1_0009_ERNG_FLI_NG_Cwh41p_complex ER Glycan trimming I
   2 H2O + PAS_chr1-1_0009_G3M9 -> 2 D-Glucose + PAS_chr1-1_0009_G2M9  (endoplasmic reticulum)

2506. PAS_chr1-1_0009_ERNG_FLII_NG_Rot2p_complex ER Glycan trimming II
   2 H2O + PAS_chr1-1_0009_G2M9 -> 2 D-Glucose + PAS_chr1-1_0009_G1M9  (endoplasmic reticulum)

2507. PAS_chr1-1_0009_ERNG_FLIII_NG_Rot2p_complex ER Glycan trimming III
   2 H2O + PAS_chr1-1_0009_G1M9 -> 2 D-Glucose + PAS_chr1-1_0009_M9  (endoplasmic reticulum)

2508. PAS_chr1-1_0009_ERNG_FLIV_NG_Mns1p_complex ER demanosylation I
   2 H2O + PAS_chr1-1_0009_M9 -> 2 D-Mannose + PAS_chr1-1_0009_M8  (endoplasmic reticulum)

2509. PAS_chr1-1_0009_M8_COPII_TransM_ERGL1B_sec_Sec12p_Sar1p_Sec23p_Sec24p_Bet1p_Bos1p_complex Pre budding complex forming for soluble proteins
   H2O + GTP + PAS_chr1-1_0009_M8 -> Phosphate + H+ + GDP + PAS_chr1-1_0009_M8_COP_coated  (endoplasmic reticulum)